1207470.4 (emmamglass/Bacterial_Pathogens_GENRE_Database): Exchange and demand reactions
Organism: Streptococcus pyogenes M1 476
45 reactions.

Boundary reactions, extracellular, both ways: Dethiobiotin; Manganese(IV) oxide; TPP; Mg; Na+; carboxymycobactin-T--R8-carbon--final-carbon-is-carboxyl-group; 3MOP; fe3; Ca2+; K+; FADH2; Co3+; Tetrathionate; methymenaquinol 7; H+; Sulfite; mql7; H2O; L-Alanine; L-Arginine; L-Asparagine; L-Aspartate; L-Cysteine; L-Glutamine; L-Glutamate; Glycine; L-Histidine; L-Isoleucine; L-Leucine; L-Lysine; L-Methionine; L-Phenylalanine; L-Proline; L-Serine; L-Threonine; L-Tryptophan; L-Tyrosine; L-Valine; D-Glucose; Co2+; Mn2+; Fe2+; Cl-; O2.
Boundary reactions, cytosol, leaves the system: Biomass.